Roseibacterium-elongatum (paromita98/RECONSTRUCTION-OF-GENOME-SCALE-METABOLIC-MODEL): glyoxylate cycle
Organism: Roseicyclus elongatus
9 reactions and 2 genes.

reaction | equation | compartment | EC | gene rule | PMID
rxn00248_c0: (S)-malate:NAD+ oxidoreductase | NAD + L-Malate ⇌ H+ + NADH + Oxaloacetate | cytosol | 1.1.1.37 | NZ_CP004372_1_1667996_1668865 | -
rxn00256_c0: acetyl-CoA:oxaloacetate C-acetyltransferase (thioester-hydrolysing) | H2O + Acetyl-CoA + Oxaloacetate → H+ + CoA + Citrate | cytosol | 2.3.3.3, 2.3.3.16, 2.3.3.1, 4.1.3.7 | - | -
rxn00973_c0: citrate hydroxymutase | Citrate ⇌ Isocitrate | cytosol | 4.2.1.3, 4.2.1.4 | NZ_CP004372_1_2058122_2060854 | -
rxn01388_c0: isocitrate hydro-lyase (cis-aconitate-forming) | Isocitrate ⇌ H2O + cis-Aconitate | cytosol | 4.2.1.3, 4.2.1.4 | NZ_CP004372_1_2058122_2060854 | -
rxn00974_c0: citrate hydro-lyase (cis-aconitate-forming) | Citrate ⇌ H2O + cis-Aconitate | cytosol | 4.2.1.3, 4.2.1.4 | NZ_CP004372_1_2058122_2060854 | -
rxn15280_c0: isocitrate hydro-lyase (cis-aconitate-forming) | D-threo-Isocitric acid ⇌ H2O + cis-Aconitate | cytosol | 4.2.1.3, 4.2.1.4 | NZ_CP004372_1_2058122_2060854 | -
rxn15281_c0: isocitrate hydro-lyase (cis-aconitate-forming) | D-erythro-Isocitric acid ⇌ H2O + cis-Aconitate | cytosol | 4.2.1.3, 4.2.1.4 | NZ_CP004372_1_2058122_2060854 | -
rxn15171_c0: citrate hydroxymutase | Citrate ⇌ D-threo-Isocitric acid | cytosol | 4.2.1.3, 4.2.1.4 | NZ_CP004372_1_2058122_2060854 | -
rxn15172_c0: citrate hydroxymutase | Citrate ⇌ D-erythro-Isocitric acid | cytosol | 4.2.1.3, 4.2.1.4 | NZ_CP004372_1_2058122_2060854 | -

Genes: NZ_CP004372_1_1667996_1668865, NZ_CP004372_1_2058122_2060854